A KEGG organism pathway
Organism: Lysinibacillus sp. SGAir0095 (Prokaryotes > Bacteria > Bacilli > Lysinibacillus)
Projected from a reference pathway through KEGG orthologs, so not all of it need apply to this organism.

## Reaction sequence 1
1. Pyruvate + Thiamin diphosphate => 2-(alpha-Hydroxyethyl)thiamine diphosphate. Pyruvate + Thiamin diphosphate <=> 2-(alpha-Hydroxyethyl)thiamine diphosphate + CO2 (R00014, EC 1.2.4.1). Catalysed by pyruvate dehydrogenase E1 component subunit alpha: pdhA (C1N55_05465); pyruvate dehydrogenase E1 component subunit beta: C1N55_05470.
2. 2-(alpha-Hydroxyethyl)thiamine diphosphate + Enzyme N6-(lipoyl)lysine <=> [Dihydrolipoyllysine-residue acetyltransferase] S-acetyldihydrolipoyllysine + Thiamin diphosphate (R03270, EC 1.2.4.1). Catalysed by pyruvate dehydrogenase E1 component subunit alpha: pdhA; pyruvate dehydrogenase E1 component subunit beta: C1N55_05470.
3. [Dihydrolipoyllysine-residue acetyltransferase] S-acetyldihydrolipoyllysine <=> Acetyl-CoA + Enzyme N6-(dihydrolipoyl)lysine. Acetyl-CoA + Enzyme N6-(dihydrolipoyl)lysine <=> CoA + [Dihydrolipoyllysine-residue acetyltransferase] S-acetyldihydrolipoyllysine (R02569, EC 2.3.1.12). Catalysed by pyruvate dehydrogenase E2 component (dihydrolipoyllysine-residue acetyltransferase): C1N55_05475.
* Alternative to steps 1-3: Pyruvate => Acetyl-CoA. Pyruvate + CoA + NAD+ <=> Acetyl-CoA + CO2 + NADH + H+ (R00209, EC 1.2.1.104). Catalysed by pyruvate dehydrogenase E1 component subunit alpha: pdhA; pyruvate dehydrogenase E1 component subunit beta: C1N55_05470; dihydrolipoyl dehydrogenase: lpdA (C1N55_05480), lpdA (C1N55_11715); pyruvate dehydrogenase E2 component (dihydrolipoyllysine-residue acetyltransferase): C1N55_05475. Alternatively: 2 Reduced ferredoxin + Acetyl-CoA + CO2 + 2 H+ <=> 2 Oxidized ferredoxin + Pyruvate + CoA (R01196, EC 1.2.7.11). Catalysed by 2-oxoglutarate/2-oxoacid ferredoxin oxidoreductase subunit alpha: C1N55_07330; 2-oxoglutarate/2-oxoacid ferredoxin oxidoreductase subunit beta: C1N55_07335.
4. Enzyme N6-(dihydrolipoyl)lysine <=> Enzyme N6-(lipoyl)lysine. Enzyme N6-(dihydrolipoyl)lysine + NAD+ <=> Enzyme N6-(lipoyl)lysine + NADH + H+ (R07618, EC 1.8.1.4). Catalysed by dihydrolipoyl dehydrogenase: lpdA.

## Further reactions
* Oxaloacetate <=> (S)-Malate. (S)-Malate + NAD+ <=> Oxaloacetate + NADH + H+ (R00342, EC 1.1.1.37). Catalysed by malate dehydrogenase: mdh (C1N55_14065).
* Phosphoenolpyruvate => Pyruvate. ATP + Pyruvate <=> ADP + Phosphoenolpyruvate (R00200, EC 2.7.1.40). Catalysed by pyruvate kinase: pyk (C1N55_14090).
* Pyruvate => Acetyl phosphate. Pyruvate + Orthophosphate + Oxygen <=> Acetyl phosphate + Hydrogen peroxide + CO2 (R00207, EC 1.2.3.3). Catalysed by pyruvate oxidase: C1N55_09930.
* Acetate <=> Acetyl adenylate. ATP + Acetate <=> Diphosphate + Acetyl adenylate (R00316, EC 6.2.1.1). Catalysed by acetyl-CoA synthetase: C1N55_14200, C1N55_14285.
* Acetyl adenylate <=> Acetyl-CoA. Acetyl adenylate + CoA <=> AMP + Acetyl-CoA (R00236, EC 6.2.1.1). Catalysed by acetyl-CoA synthetase: C1N55_14200, C1N55_14285.
* Acetyl-CoA => Acetoacetyl-CoA. 2 Acetyl-CoA <=> CoA + Acetoacetyl-CoA (R00238, EC 2.3.1.9). Catalysed by acetyl-CoA C-acetyltransferase: C1N55_10080, C1N55_11040, C1N55_07980, C1N55_04125.
* Acetyl-CoA => (S)-Malate. (S)-Malate + CoA <=> Acetyl-CoA + H2O + Glyoxylate (R00472, EC 2.3.3.9). Catalysed by malate synthase: C1N55_00650.
* (S)-Malate <=> Pyruvate. (S)-Malate + NAD+ <=> Pyruvate + CO2 + NADH + H+ (R00214, EC 1.1.1.38). Catalysed by malate dehydrogenase (oxaloacetate-decarboxylating): C1N55_08570.
* Pyruvate => Oxaloacetate. ATP + Pyruvate + HCO3- <=> ADP + Orthophosphate + Oxaloacetate (R00344, EC 6.4.1.1). Catalysed by pyruvate carboxylase: pyc (C1N55_05605).
* Acetate <=> Acetyl-CoA. Succinyl-CoA + Acetate <=> Acetyl-CoA + Succinate (R10343, EC 2.8.3.18). Catalysed by succinyl-CoA:acetate CoA-transferase: C1N55_18545, C1N55_10245, C1N55_10925.
* Acetyl-CoA => Malonyl-CoA. ATP + Acetyl-CoA + HCO3- <=> ADP + Orthophosphate + Malonyl-CoA (R00742, EC 6.4.1.2). Catalysed by acetyl-CoA carboxylase, biotin carboxylase subunit: accC (C1N55_11850), C1N55_16375; acetyl-CoA carboxylase carboxyl transferase subunit alpha: C1N55_14100; acetyl-CoA carboxylase carboxyl transferase subunit beta: C1N55_14105; acetyl-CoA carboxylase biotin carboxyl carrier protein: C1N55_11855, C1N55_16370.
* Acetyl-CoA => alpha-Isopropylmalate. alpha-Isopropylmalate + CoA <=> Acetyl-CoA + 3-Methyl-2-oxobutanoic acid + H2O (R01213, EC 2.3.3.13). Catalysed by 2-isopropylmalate synthase: C1N55_10710.
* (R)-Lactate => Pyruvate. (R)-Lactate + 2 Ferricytochrome c <=> Pyruvate + 2 Ferrocytochrome c + 2 H+ (R00197, EC 1.1.2.4). Catalysed by D-lactate dehydrogenase (cytochrome): C1N55_15890.
* Oxaloacetate <=> Phosphoenolpyruvate. ATP + Oxaloacetate <=> ADP + Phosphoenolpyruvate + CO2 (R00341, EC 4.1.1.49). Catalysed by phosphoenolpyruvate carboxykinase (ATP): pckA (C1N55_14510).
* Phosphoenolpyruvate => Pyruvate. Nucleoside triphosphate + Pyruvate <=> NDP + Phosphoenolpyruvate (R02320, EC 2.7.1.40). Catalysed by pyruvate kinase: pyk.
* (S)-Malate <=> Fumarate. (S)-Malate <=> Fumarate + H2O (R01082, EC 4.2.1.2). Catalysed by fumarate hydratase, class I: C1N55_17250; fumarate hydratase, class II: fumC (C1N55_00925).
* (S)-Malate <=> Oxaloacetate. (S)-Malate + FAD <=> Oxaloacetate + FADH2 (R01257, EC 1.1.5.4). Catalysed by malate dehydrogenase (quinone): C1N55_10975.
* (S)-Lactate => Acetate. (S)-Lactate + Oxygen <=> Acetate + CO2 + H2O (R00319, EC 1.13.12.4). Catalysed by lactate 2-monooxygenase: C1N55_10570.
* Ethanol <=> Acetaldehyde. Ethanol + NADP+ <=> Acetaldehyde + NADPH + H+ (R00746, EC 1.1.1.2). Catalysed by alcohol dehydrogenase (NADP+): C1N55_07640.
* Acetaldehyde <=> Acetyl-CoA. Acetaldehyde + CoA + NAD+ <=> Acetyl-CoA + NADH + H+ (R00228, EC 1.2.1.10). Catalysed by acetaldehyde/propanal dehydrogenase: C1N55_08070.
* Acetaldehyde <=> Acetate. Acetaldehyde + NAD+ + H2O <=> Acetate + NADH + H+ (R00710, EC 1.2.1.3). Catalysed by aldehyde dehydrogenase (NAD+): C1N55_05255.
* Acetaldehyde <=> Acetate. Acetaldehyde + NADP+ + H2O <=> Acetate + NADPH + H+ (R00711, EC 1.2.1.-). Catalysed by aldehyde dehydrogenase: C1N55_19855.
* Ethanol <=> Acetaldehyde. Ethanol + NAD+ <=> Acetaldehyde + NADH + H+ (R00754, EC 1.1.1.1). Catalysed by S-(hydroxymethyl)glutathione dehydrogenase / alcohol dehydrogenase: C1N55_05080.
* (R)-S-Lactoylglutathione => (R)-Lactate. (R)-S-Lactoylglutathione + H2O <=> Glutathione + (R)-Lactate (R01736, EC 3.1.2.6). Catalysed by hydroxyacylglutathione hydrolase: C1N55_10900, C1N55_11990.
* Methylglyoxal <=> (S)-Lactaldehyde. (S)-Lactaldehyde + NADP+ <=> Methylglyoxal + NADPH + H+ (R02260, EC 1.1.1.283). Catalysed by methylglyoxal/glyoxal reductase: C1N55_03245.
* (R)-S-Lactoylglutathione <=> Methylglyoxal. (R)-S-Lactoylglutathione <=> Glutathione + Methylglyoxal (R02530, EC 4.4.1.5). Catalysed by lactoylglutathione lyase: C1N55_19990.

Name of this pathway: Pyruvate metabolism - Lysinibacillus sp. SGAir0095
KEGG pathway lyg00620
Class: Metabolism > Carbohydrate metabolism

## Modules complete in this genome
* Pyruvate oxidation, pyruvate => acetyl-CoA (M00307)
